Cardiolipin Biosynthesis CL(8:0/a-21:0/23:0/23:0) (PW578834)

Organism: Bos taurus
Category: Metabolic
Propagated by homology from PW375163

Summary
Cardiolipin (CL) is an important component of the inner mitochondrial membrane where it constitutes about 20% of the total lipid composition. It is essential for the optimal function of numerous enzymes that are involved in mitochondrial energy metabolism (Wikipedia). Cardiolipin biosynthesis occurs mainly in the mitochondria, but there also exists an alternative synthesis route for CDP-diacylglycerol that takes place in the endoplasmic reticulum. This second route may supplement this pathway. All membrane-localized enzymes are coloured dark green in the image. First, dihydroxyacetone phosphate (or glycerone phosphate) from glycolysis is used by the cytosolic enzyme glycerol-3-phosphate dehydrogenase [NAD(+)] to synthesize sn-glycerol 3-phosphate. Second, the mitochondrial outer membrane enzyme glycerol-3-phosphate acyltransferase esterifies an acyl-group to the sn-1 position of sn-glycerol 3-phosphate to form 1-acyl-sn-glycerol 3-phosphate (lysophosphatidic acid or LPA). Third, the enzyme 1-acyl-sn-glycerol-3-phosphate acyltransferase converts LPA into phosphatidic acid (PA or 1,2-diacyl-sn-glycerol 3-phosphate) by esterifying an acyl-group to the sn-2 position of the glycerol backbone. PA is then transferred to the inner mitochondrial membrane to continue cardiolipin synthesis. Fourth, magnesium-dependent phosphatidate cytidylyltransferase catalyzes the conversion of PA into CDP-diacylglycerol. Fifth, CDP-diacylglycerol--glycerol-3-phosphate 3-phosphatidyltransferase synthesizes phosphatidylglycerophosphate (PGP). Sixth, phosphatidylglycerophosphatase and protein-tyrosine phosphatase dephosphorylates PGP to form phosphatidylglycerol (PG). Last, cardiolipin synthase catalyzes the synthesis of cardiolipin by transferring a phosphatidyl group from a second CDP-diacylglycerol to PG. It requires a divalent metal cation cofactor.

Proteins
Glycerol-3-phosphate dehydrogenase [NAD(+)], cytoplasmic (GPD1, Q5EA88); Glycerol-3-phosphate dehydrogenase [NAD(+)], cytoplasmic (GPD1, Q2HJE6); Phosphatidate cytidylyltransferase 2 (CDS2, A0JNC1); CDP-diacylglycerol--glycerol-3-phosphate 3-phosphatidyltransferase, mitochondrial (PGS1, Q2KJ28); Glycerol-3-phosphate acyltransferase; 1-Acyl-sn-glycerol-3-phosphate acyltransferase epsilon; Phosphatidylglycerophosphatase and protein-tyrosine phosphatase 1; Cardiolipin synthase

Genes in the diagram
GPAM, AGPAT4, PTPMT1, CRLS1

Metabolites
Anteisoheneicosanoyl-CoA; Coenzyme A; Cytidine monophosphate; Cytidine triphosphate; Dihydroxyacetone phosphate; Glycerol 3-phosphate; Hydrogen Ion; LysoPA(8:0/0:0); NAD; NADH; Octanoyl-CoA; PA(8:0/a-21:0); PG(16:0/16:0); Phosphate; Pyrophosphate; Water

Reactions among these elements
1. Dihydroxyacetone phosphate + NADH => Glycerol 3-phosphate + NAD; enzyme: Glycerol-3-phosphate dehydrogenase [NAD(+)], cytoplasmic (GPD1)
2. Octanoyl-CoA + Glycerol 3-phosphate => Coenzyme A + LysoPA(8:0/0:0); enzyme: Glycerol-3-phosphate acyltransferase (GNPAT)
3. LysoPA(8:0/0:0) + Anteisoheneicosanoyl-CoA => Coenzyme A + PA(8:0/a-21:0); enzyme: 1-Acyl-sn-glycerol-3-phosphate acyltransferase epsilon